Pathway: 2-Oxocarboxylic acid metabolism - Candidatus Accumulibacter cognatus
KEGG pathway acog01210
Organism: Candidatus Accumulibacter cognatus (Prokaryotes > Bacteria > Betaproteobacteria > Accumulibacter)
Genes are placed on KEGG's reference pathway by orthology. The organism may not use every step.
Only part of this genome's gene assignments is listed here.
Class: Pathway map

2-Oxocarboxylic acids, also called 2-oxo acids and alpha-keto acids, are the most elementary set of metabolites that includes pyruvate (2-oxopropanoate), 2-oxobutanoate, oxaloacetate (2-oxosuccinate) and 2-oxoglutarate. This diagram illustrates the architecture of chain extension and modification reaction modules for 2-oxocarboxylic acids. The chain extension module RM001 is a tricarboxylic pathway where acetyl-CoA derived carbon is used to extend the chain length by one. The chain modification modules RM002 (including RM032) and RM033, together with a reductive amination step (RC00006 or RC00036), generate basic and branched-chain amino acids, respectively. The modification module RM030 is used in the biosynthesis of glucosinolates, a class of plant secondary metabolites, for conversion to oxime followed by addition of thio-glucose moiety. Furthermore, the chain extension from 2-oxoadipate to 2-oxosuberate is followed by coenzyme B biosynthesis in methonogenic archaea.

Valine/isoleucine biosynthesis, pyruvate => valine / 2-oxobutanoate => isoleucine (module M00019, complete in this genome):
(1) Pyruvate => (S)-2-Acetolactate. (S)-2-Acetolactate + CO2 <=> 2 Pyruvate (R00226, EC 2.2.1.6). Catalysed by acetolactate synthase I/II/III large subunit: ilvB (HWD57_00020); acetolactate synthase I/III small subunit: ilvN (HWD57_00015), ilvN (HWD57_00705).
(2) (S)-2-Acetolactate <=> 3-Hydroxy-3-methyl-2-oxobutanoic acid (R05071, EC 1.1.1.86). Catalysed by ketol-acid reductoisomerase: ilvC (HWD57_00010).
(3) 3-Hydroxy-3-methyl-2-oxobutanoic acid => (R)-2,3-Dihydroxy-3-methylbutanoate. (R)-2,3-Dihydroxy-3-methylbutanoate + NADP+ <=> 3-Hydroxy-3-methyl-2-oxobutanoic acid + NADPH + H+ (R04440, EC 1.1.1.86). Catalysed by ketol-acid reductoisomerase: ilvC.
* Alternative to steps 2-3: (S)-2-Acetolactate => (R)-2,3-Dihydroxy-3-methylbutanoate. (R)-2,3-Dihydroxy-3-methylbutanoate + NADP+ <=> (S)-2-Acetolactate + NADPH + H+ (R04439, EC 1.1.1.86). Catalysed by ketol-acid reductoisomerase: ilvC.
(4) (R)-2,3-Dihydroxy-3-methylbutanoate => 3-Methyl-2-oxobutanoic acid. (R)-2,3-Dihydroxy-3-methylbutanoate <=> 3-Methyl-2-oxobutanoic acid + H2O (R04441, EC 4.2.1.9). Catalysed by dihydroxy-acid dehydratase: ilvD (HWD57_17575).
(5) 3-Methyl-2-oxobutanoic acid <=> L-Valine. L-Valine + 2-Oxoglutarate <=> 3-Methyl-2-oxobutanoic acid + L-Glutamate (R01214, EC 2.6.1.42). Catalysed by branched-chain amino acid aminotransferase: HWD57_00860.
(6) New starting compound: 2-Oxobutanoate => (S)-2-Aceto-2-hydroxybutanoate. Pyruvate + 2-Oxobutanoate <=> (S)-2-Aceto-2-hydroxybutanoate + CO2 (R08648, EC 2.2.1.6). Catalysed by acetolactate synthase I/II/III large subunit: ilvB; acetolactate synthase I/III small subunit: ilvN.
(7) (S)-2-Aceto-2-hydroxybutanoate <=> (R)-3-Hydroxy-3-methyl-2-oxopentanoate (R05069, EC 1.1.1.86). Catalysed by ketol-acid reductoisomerase: ilvC.
(8) (R)-3-Hydroxy-3-methyl-2-oxopentanoate => (R)-2,3-Dihydroxy-3-methylpentanoate. (R)-2,3-Dihydroxy-3-methylpentanoate + NADP+ <=> (R)-3-Hydroxy-3-methyl-2-oxopentanoate + NADPH + H+ (R05068, EC 1.1.1.86). Catalysed by ketol-acid reductoisomerase: ilvC.
(9) (R)-2,3-Dihydroxy-3-methylpentanoate => (S)-3-Methyl-2-oxopentanoic acid. (R)-2,3-Dihydroxy-3-methylpentanoate <=> (S)-3-Methyl-2-oxopentanoic acid + H2O (R05070, EC 4.2.1.9). Catalysed by dihydroxy-acid dehydratase: ilvD.
(10) (S)-3-Methyl-2-oxopentanoic acid <=> L-Isoleucine. L-Isoleucine + 2-Oxoglutarate <=> (S)-3-Methyl-2-oxopentanoic acid + L-Glutamate (R02199, EC 2.6.1.42). Catalysed by branched-chain amino acid aminotransferase: HWD57_00860.

Citrate cycle, first carbon oxidation, oxaloacetate => 2-oxoglutarate (module M00010, complete in this genome):
(1) Oxaloacetate + Acetyl-CoA => Citrate. Citrate + CoA <=> Acetyl-CoA + H2O + Oxaloacetate (R00351, EC 2.3.3.1, 2.3.3.5). Catalysed by citrate synthase: gltA (HWD57_01690), gltA (HWD57_07255); 2-methylcitrate synthase: prpC (HWD57_15640).
(2) Citrate => Isocitrate. Citrate <=> cis-Aconitate + H2O (R01325, EC 4.2.1.3). Catalysed by aconitate hydratase 2 / 2-methylisocitrate dehydratase: HWD57_21875; aconitate hydratase A / 2-methylisocitrate dehydratase: acnA (HWD57_10345). Then: Isocitrate <=> cis-Aconitate + H2O (R01900, EC 4.2.1.3). Catalysed by aconitate hydratase 2 / 2-methylisocitrate dehydratase: HWD57_21875; aconitate hydratase A / 2-methylisocitrate dehydratase: acnA. Alternatively: Citrate <=> Isocitrate (R01324, EC 4.2.1.3). Catalysed by aconitate hydratase 2 / 2-methylisocitrate dehydratase: HWD57_21875; aconitate hydratase A / 2-methylisocitrate dehydratase: acnA.
(3) Isocitrate => 2-Oxoglutarate. Isocitrate + NADP+ <=> Oxalosuccinate + NADPH + H+ (R01899, EC 1.1.1.42). Catalysed by isocitrate dehydrogenase: icd (HWD57_07190). Then: Oxalosuccinate <=> 2-Oxoglutarate + CO2 (R00268, EC 1.1.1.42). Catalysed by isocitrate dehydrogenase: icd. Alternatively: Isocitrate + NADP+ <=> 2-Oxoglutarate + CO2 + NADPH + H+ (R00267, EC 1.1.1.42). Catalysed by isocitrate dehydrogenase: icd.

Leucine biosynthesis, 2-oxoisovalerate => 2-oxoisocaproate (module M00432, complete in this genome):
(1) 3-Methyl-2-oxobutanoic acid + Acetyl-CoA => alpha-Isopropylmalate. Reaction R01213.
(2) alpha-Isopropylmalate => (2R,3S)-3-Isopropylmalate. alpha-Isopropylmalate <=> 2-Isopropylmaleate + H2O (R03968, EC 4.2.1.33). Catalysed by 3-isopropylmalate/(R)-2-methylmalate dehydratase large subunit: leuC (HWD57_01175); 3-isopropylmalate/(R)-2-methylmalate dehydratase small subunit: leuD (HWD57_01165). Then: (2R,3S)-3-Isopropylmalate <=> 2-Isopropylmaleate + H2O (R04001, EC 4.2.1.33). Catalysed by 3-isopropylmalate/(R)-2-methylmalate dehydratase large subunit: leuC; 3-isopropylmalate/(R)-2-methylmalate dehydratase small subunit: leuD.
(3) (2R,3S)-3-Isopropylmalate => 4-Methyl-2-oxopentanoate. (2R,3S)-3-Isopropylmalate + NAD+ <=> (2S)-2-Isopropyl-3-oxosuccinate + NADH + H+ (R04426, EC 1.1.1.85). Catalysed by 3-isopropylmalate dehydrogenase: HWD57_03870. Then: 4-Methyl-2-oxopentanoate + CO2 <=> (2S)-2-Isopropyl-3-oxosuccinate (R01652). Non-enzymatic.

Isoleucine biosynthesis, pyruvate => 2-oxobutanoate (module M00535, partly present):
(1) Pyruvate => (R)-2-Methylmalate. Reaction R07399.
(2) (R)-2-Methylmalate => 2-Methylmaleate. (R)-2-Methylmalate <=> 2-Methylmaleate + H2O (R03896, EC 4.2.1.35). Catalysed by 3-isopropylmalate/(R)-2-methylmalate dehydratase large subunit: leuC; 3-isopropylmalate/(R)-2-methylmalate dehydratase small subunit: leuD.
(3) 2-Methylmaleate => D-erythro-3-Methylmalate. 2-Methylmaleate + H2O <=> D-erythro-3-Methylmalate (R03898, EC 4.2.1.35). Catalysed by 3-isopropylmalate/(R)-2-methylmalate dehydratase large subunit: leuC; 3-isopropylmalate/(R)-2-methylmalate dehydratase small subunit: leuD.
(4) D-erythro-3-Methylmalate => 2-Oxobutanoate. 2-Oxobutanoate + CO2 + NADH + H+ <=> D-erythro-3-Methylmalate + NAD+ (R00994, EC 1.1.1.85). Catalysed by 3-isopropylmalate dehydrogenase: HWD57_03870.

Further reactions:
* L-Glutamate => N-Acetyl-L-glutamate. Acetyl-CoA + L-Glutamate <=> CoA + N-Acetyl-L-glutamate (R00259, EC 2.3.1.1). Catalysed by amino-acid N-acetyltransferase: argA (HWD57_02635).
* N-Acetyl-L-glutamate => N-Acetyl-L-glutamate 5-phosphate. ATP + N-Acetyl-L-glutamate <=> ADP + N-Acetyl-L-glutamate 5-phosphate (R02649, EC 2.7.2.8). Catalysed by acetylglutamate kinase: argB (HWD57_10165).
* 4-Phospho-L-aspartate => L-Aspartate 4-semialdehyde. L-Aspartate 4-semialdehyde + Orthophosphate + NADP+ <=> 4-Phospho-L-aspartate + NADPH + H+ (R02291, EC 1.2.1.11). Catalysed by aspartate-semialdehyde dehydrogenase: asd (HWD57_01155).
* 2-Oxoglutarate <=> L-Glutamate. L-Alanine + 2-Oxoglutarate <=> Pyruvate + L-Glutamate (R00258, EC 2.6.1.2). Catalysed by alanine-synthesizing transaminase: HWD57_00420.
* 2-Oxoglutarate => Succinyl-CoA. 2-Oxoglutarate + CoA + NAD+ <=> Succinyl-CoA + CO2 + NADH + H+ (R08549, EC 1.2.1.105). Catalysed by 2-oxoglutarate dehydrogenase E2 component (dihydrolipoamide succinyltransferase): odhB (HWD57_01680).
* 2-Oxoadipate => Glutaryl-CoA. 2-Oxoadipate + CoA + NAD+ <=> Glutaryl-CoA + CO2 + NADH + H+ (R01933, EC 1.2.1.-). Catalysed by 2-oxoglutarate dehydrogenase E2 component (dihydrolipoamide succinyltransferase): odhB.
* Pyruvate => Acetyl-CoA. Pyruvate + CoA + NAD+ <=> Acetyl-CoA + CO2 + NADH + H+ (R00209, EC 1.2.1.104). Catalysed by pyruvate dehydrogenase E1 component: aceE (HWD57_16990); pyruvate dehydrogenase E2 component (dihydrolipoyllysine-residue acetyltransferase): aceF (HWD57_16995).
* Pyruvate => Acetyl-CoA. 2 Reduced ferredoxin + Acetyl-CoA + CO2 + 2 H+ <=> 2 Oxidized ferredoxin + Pyruvate + CoA (R01196, EC 1.2.7.1). Catalysed by pyruvate ferredoxin oxidoreductase alpha subunit: porA (HWD57_21475).
* 2-Oxobutanoate => Propanoyl-CoA. 2 Oxidized ferredoxin + 2-Oxobutanoate + CoA <=> 2 Reduced ferredoxin + Propanoyl-CoA + CO2 + 2 H+ (R01199, EC 1.2.7.1). Catalysed by pyruvate ferredoxin oxidoreductase alpha subunit: porA.
* 2-Oxobutanoate <=> (S)-2-Aminobutanoate. (S)-2-Aminobutanoate + 2-Oxoglutarate <=> 2-Oxobutanoate + L-Glutamate (R10991, EC 2.6.1.42). Catalysed by branched-chain amino acid aminotransferase: HWD57_00860.
* alpha-Isopropylmalate => (2R,3S)-3-Isopropylmalate. (2R,3S)-3-Isopropylmalate <=> alpha-Isopropylmalate (R10170, EC 4.2.1.33). Catalysed by 3-isopropylmalate/(R)-2-methylmalate dehydratase large subunit: leuC; 3-isopropylmalate/(R)-2-methylmalate dehydratase small subunit: leuD.
* (2R,3S)-3-Isopropylmalate => 4-Methyl-2-oxopentanoate. (2R,3S)-3-Isopropylmalate + NAD+ <=> 4-Methyl-2-oxopentanoate + CO2 + NADH + H+ (R10052, EC 1.1.1.85). Catalysed by 3-isopropylmalate dehydrogenase: HWD57_03870.
* 4-Methyl-2-oxopentanoate <=> L-Leucine. L-Leucine + 2-Oxoglutarate <=> 4-Methyl-2-oxopentanoate + L-Glutamate (R01090, EC 2.6.1.42). Catalysed by branched-chain amino acid aminotransferase: HWD57_00860.
* 2-(2'-Methylthio)ethylmalic acid <=> 3-(2'-Methylthio)ethylmalic acid (R08620, EC 4.2.1.170). Catalysed by 3-isopropylmalate/(R)-2-methylmalate dehydratase large subunit: leuC.
* Links 2-Oxo-5-methylthiopentanoic acid and Homomethionine. 2-Oxo-5-methylthiopentanoic acid + L-Amino acid <=> Homomethionine + 2-Oxo acid (R08622, EC 2.6.1.-). Catalysed by branched-chain amino acid aminotransferase: HWD57_00860.
* 2-(3'-Methylthio)propylmalic acid <=> 3-(3'-Methylthio)propylmalic acid (R08624, EC 4.2.1.170). Catalysed by 3-isopropylmalate/(R)-2-methylmalate dehydratase large subunit: leuC.
* Links 2-Oxo-6-methylthiohexanoic acid and Dihomomethionine. 2-Oxo-6-methylthiohexanoic acid + L-Amino acid <=> Dihomomethionine + 2-Oxo acid (R08626, EC 2.6.1.-). Catalysed by branched-chain amino acid aminotransferase: HWD57_00860.
* 2-(4'-Methylthio)butylmalic acid <=> 3-(4'-Methylthio)butylmalic acid (R08628, EC 4.2.1.170). Catalysed by 3-isopropylmalate/(R)-2-methylmalate dehydratase large subunit: leuC.
* 2-(5'-Methylthio)pentylmalic acid <=> 3-(5'-Methylthio)pentylmalic acid (R08634, EC 4.2.1.170). Catalysed by 3-isopropylmalate/(R)-2-methylmalate dehydratase large subunit: leuC.
* 2-(6'-Methylthio)hexylmalic acid <=> 3-(6'-Methylthio)hexylmalic acid (R08641, EC 4.2.1.170). Catalysed by 3-isopropylmalate/(R)-2-methylmalate dehydratase large subunit: leuC.
* 2-(7'-Methylthio)heptylmalic acid <=> 3-(7'-Methylthio)heptylmalic acid (R08645, EC 4.2.1.170). Catalysed by 3-isopropylmalate/(R)-2-methylmalate dehydratase large subunit: leuC.

Modules complete in this genome:
* Valine/isoleucine biosynthesis, pyruvate => valine / 2-oxobutanoate => isoleucine (M00019)
* Ornithine biosynthesis, glutamate => ornithine (M00028)
* Citrate cycle, first carbon oxidation, oxaloacetate => 2-oxoglutarate (M00010)
* Citrate cycle, second carbon oxidation, 2-oxoglutarate => oxaloacetate (M00011)
* Leucine biosynthesis, 2-oxoisovalerate => 2-oxoisocaproate (M00432)
